1965639.0 (lanl/friendlyNets): Reactions with no subsystem (part 1 of 2)
Organism: Gemmiger sp. An50
211 reactions and 185 genes.

1. DNA replication
   => DNA replication  (cytosol)
   Genes: WP_087180930.1 or (WP_087181540.1 and WP_058963433.1 and WP_058966578.1 and WP_087181502.1 and (WP_087180623.1 or WP_000200031.1 or WP_087182584.1) and WP_087182242.1 and WP_087181382.1 and WP_058966716.1 and WP_087182250.1 and WP_087181518.1 and WP_087181381.1 and WP_087182241.1 and WP_087181386.1 and WP_087181544.1 and WP_087181369.1 and WP_087181951.1) or WP_087180367.1 or WP_087181431.1

2. biomass
   0.00719528 Siroheme + 0.00719528 Mn2+ + 0.0544956 L-Tryptophan + 0.0251172 Phosphatidylglycerol dioctadecanoyl + 0.00309563 Stearoyllipoteichoic acid (n=24), linked, unsubstituted + 0.00309563 Stearoyllipoteichoic acid (n=24), linked, glucose substituted + 0.0251172 phosphatidylethanolamine dioctadecanoyl + 0.00719528 Heme + 0.0251172 Stearoylcardiolipin (B. subtilis) + 0.00309563 Stearoyllipoteichoic acid (n=24), linked, N-acetyl-D-glucosamine + 0.00309563 tcam + 0.00309563 Stearoyllipoteichoic acid (n=24), linked, D-alanine substituted + 0.00719528 Cl- + 0.00719528 2-Demethylmenaquinone 8 + 0.0116907 dGTP + 0.00719528 S-Adenosyl-L-methionine + 0.409331 Glycine + 0.176189 L-Phenylalanine + RNA transcription + Protein biosynthesis + 0.161028 L-Proline + 0.00719528 Calomide + 0.00719528 Tetrahydrofolate + 0.00719528 FAD + 0.0151845 TTP + 0.0424026 GTP + 0.00309563 glycerol teichoic acid (n=45), linked, unsubstituted + 0.11104 L-Tyrosine + 0.186842 L-Threonine + 0.267561 L-Alanine + 0.00719528 Sulfate + 0.0261242 CTP + 0.261005 L-Glutamine + 41.2914 ATP + 0.00719528 NADP + 0.056954 L-Cysteine + 0.00719528 Fe2+ + 0.00719528 BIOT + 0.193398 L-Arginine + 0.00719528 Putrescine + 0.34746 L-Leucine + 0.00719528 UDP-N-acetylglucosamine + 0.00719528 CoA + 0.00719528 ACP + 0.00719528 Spermidine + 0.148326 L-Aspartate + 0.00719528 TPP + 0.00309563 glycerol teichoic acid (n=45), linked, D-ala substituted + 0.00719528 Mg + 0.00309563 Bactoprenyl diphosphate + 0.00719528 NAD + DNA replication + 0.261005 L-Glutamate + 0.00309563 Peptidoglycan polymer (n subunits) + 0.0151845 dATP + 0.00719528 FMN + 0.00719528 Ca2+ + 0.00719528 K+ + 0.216753 L-Serine + 0.00719528 GSH + 0.00719528 Zn2+ + 0.00719528 Menaquinone 8 + 0.307716 L-Valine + 0.148326 L-Asparagine + 41.257 H+ + 0.0819482 L-Histidine + 0.113498 L-Methionine + 0.0116907 dCTP + 0.00719528 Riboflavin + 0.270429 L-Isoleucine + 0.0282247 UTP + 0.00719528 5-Methyltetrahydrofolate + 0.00719528 fe3 + 0.323695 L-Lysine + 0.00719528 10-Formyltetrahydrofolate + 0.00309563 glycerol teichoic acid (n=45), linked, glucose substituted + 0.00719528 Ubiquinone-8 + 0.00719528 Co2+ + 0.00719528 Cu2+ + 0.00719528 Pyridoxal phosphate => Biomass + 0.00719528 Cobinamide + 41.2498 Phosphate + 0.00719528 apo-ACP + 0.00719528 Dimethylbenzimidazole + 41.257 ADP + 0.0123825 Peptidoglycan polymer (n-1 subunits) + 45.354 H2O + 0.184897 PPi  (cytosol)

3. Teichoic acid (glucose substituted) export, EC 3.6.3.40
   Prenol-45n teichoic acid-glucose substituted + Peptidoglycan polymer (n-1 subunits) <=> glycerol teichoic acid (n=45), linked, glucose substituted + H+ + Undecaprenylphosphate  (cytosol)
   Genes: (WP_087181651.1 or WP_087182191.1) and WP_087182192.1

4. Teichoic acid (unsubstituted) export, EC 3.6.3.40
   Prenol-45n teichoic acid + Peptidoglycan polymer (n-1 subunits) <=> glycerol teichoic acid (n=45), linked, unsubstituted + H+ + Undecaprenylphosphate  (cytosol)
   Genes: (WP_087181651.1 or WP_087182191.1) and WP_087182192.1

5. Teichoic acid (D-alanine substituted) export, EC 3.6.3.40
   Prenol-45n teichoic acid-alanine substituted + Peptidoglycan polymer (n-1 subunits) <=> glycerol teichoic acid (n=45), linked, D-ala substituted + H+ + Undecaprenylphosphate  (cytosol)
   Genes: (WP_087181651.1 or WP_087182191.1) and WP_087182192.1

6. Peptidoglycan subunit synthesis
   Undecaprenyl-diphospho-N-acetylmuramoyl--N-acetylglucosamine-L-ala-D-glu-meso-2-6-diaminopimeloyl-D-ala-D-ala + Peptidoglycan polymer (n-1 subunits) <=> Bactoprenyl diphosphate + Peptidoglycan polymer (n subunits)  (cytosol)
   Genes: WP_140401653.1

7. aminopeptidase, EC 3.4.13.18
   gly-asp-L + H2O <=> Glycine + L-Aspartate  (cytosol)
   Genes: WP_058965331.1 or WP_087182606.1

8. Gly-Phe aminopeptidase, EC 3.4.11.2
   Gly-Phe + H2O <=> L-Phenylalanine + Glycine  (cytosol)
   Genes: WP_058965331.1 or WP_087182606.1

9. aminopeptidase, EC 3.4.13.18
   H2O + L-alanylglycine <=> L-Alanine + Glycine  (cytosol)
   Genes: WP_058965331.1 or WP_087182606.1

10. Gly-Try aminopeptidase, EC 3.4.11.2
   Gly-Tyr + H2O <=> L-Tyrosine + Glycine  (cytosol)
   Genes: WP_058965331.1 or WP_087182606.1

11. aminopeptidase, EC 3.4.13.18
   Gly-Gln + H2O <=> Glycine + L-Glutamine  (cytosol)
   Genes: WP_058965331.1 or WP_087182606.1

12. Gly-Cys aminopeptidase, EC 3.4.11.2
   Gly-Cys + H2O <=> Glycine + L-Cysteine  (cytosol)
   Genes: WP_058965331.1 or WP_087182606.1

13. methionyl aminopeptidase
   gly-glu-L + H2O <=> L-Glutamate + Glycine  (cytosol)
   Genes: WP_058965331.1 or WP_087182606.1

14. 10-Formyltetrahydrofolate:L-glutamate ligase (ADP-forming), EC 6.3.2.12, 6.3.2.17
   10-Formyltetrahydrofolate + ATP + L-Glutamate => 10-Formyl-THF-L-glutamate + ADP + Phosphate + H+  (cytosol)
   Genes: WP_087180853.1 and WP_087180853.1

15. methionyl aminopeptidase
   H2O + ala-L-glu-L <=> L-Glutamate + L-Alanine  (cytosol)
   Genes: WP_058965331.1 or WP_087182606.1

16. methionyl aminopeptidase
   H2O + ala-L-Thr-L <=> L-Threonine + L-Alanine  (cytosol)
   Genes: WP_058965331.1 or WP_087182606.1

17. aminopeptidase, EC 3.4.13.18
   Ala-Gln + H2O <=> L-Alanine + L-Glutamine  (cytosol)
   Genes: WP_058965331.1 or WP_087182606.1

18. aminopeptidase, EC 3.4.13.18
   H2O + ala-L-asp-L <=> L-Alanine + L-Aspartate  (cytosol)
   Genes: WP_058965331.1 or WP_087182606.1

19. aminopeptidase, EC 3.4.13.18
   Ala-His + H2O <=> L-Alanine + L-Histidine  (cytosol)
   Genes: WP_058965331.1 or WP_087182606.1

20. methionyl aminopeptidase
   met-L-ala-L + H2O + H+ <=> L-Alanine + L-Methionine  (cytosol)
   Genes: WP_058965331.1 or WP_087182606.1

21. aminopeptidase, EC 3.4.13.18
   H2O + Gly-Met <=> Glycine + L-Methionine  (cytosol)
   Genes: WP_058965331.1 or WP_087182606.1

22. Gly-Leu aminopeptidase, EC 3.4.11.2
   Gly-Leu + H2O <=> Glycine + L-Leucine  (cytosol)
   Genes: WP_058965331.1 or WP_087182606.1

23. methionyl aminopeptidase
   H2O + gly-asn-L <=> Glycine + L-Asparagine  (cytosol)
   Genes: WP_058965331.1 or WP_087182606.1

24. Lysophospholipase L1 (2-acylglycerophosphoethanolamine, n-C16:1) (periplasm), EC 3.1.1.5
   1-Acyl-sn-glycero-3-phosphoethanolamine hexadec-9-enoyl + H2O <=> Glycerophosphoethanolamine + hexadecenoate + H+  (cytosol)
   Genes: WP_162613427.1

25. Lysophospholipase L2 (2-acylglycerophosphoethanolamine, n-C12:0), EC 3.1.1.5
   2-Acyl-sn-glycero-3-phosphoethanolamine dodecanoyl + H2O <=> H+ + Glycerophosphoethanolamine + ddca  (cytosol)
   Genes: WP_162613427.1

26. Lysophospholipase L1 (2-acylglycerophosphoethanolamine, n-C18:1) (periplasm), EC 3.1.1.5
   L-2-Lysophosphatidylethanolamine + H2O <=> H+ + Glycerophosphoethanolamine + octadecenoate  (cytosol)
   Genes: WP_162613427.1

27. Lysophospholipase L2 (2-acylglycerophosphoethanolamine, n-C16:0), EC 3.1.1.5
   2-Acyl-sn-glycero-3-phosphoethanolamine (n-C16:0) + H2O <=> Palmitate + H+ + Glycerophosphoethanolamine  (cytosol)
   Genes: WP_162613427.1

28. Lysophospholipase L1 (2-acylglycerophosphotidate, n-C16:0) (periplasm), EC 3.1.1.5
   1-hexadecanoyl-sn-glycerol 3-phosphate + H2O <=> 2 H+ + Glycerol-3-phosphate + Palmitate  (cytosol)
   Genes: WP_162613427.1

29. isopentadecanoyl-CDPdiacylglycerol:sn-glycerol-3-phosphate 3-phosphatidyltransferase, EC 2.7.8.5
   Glycerol-3-phosphate + CDP-1,2-diisopentadecanoylglycerol <=> Diisopentadecanoylphosphatidylglycerophosphate + CMP  (cytosol)
   Genes: WP_087180817.1

30. Lysophospholipase L2 (2-acylglycerophosphotidate, n-C12:0), EC 3.1.1.5
   2-dodecanoyl-sn-glycerol 3-phosphate + H2O <=> ddca + 2 H+ + Glycerol-3-phosphate  (cytosol)
   Genes: WP_162613427.1

31. Lysophospholipase L1 (2-acylglycerophosphotidate, n-C12:0) (periplasm), EC 3.1.1.5
   1-dodecanoyl-sn-glycerol 3-phosphate + H2O <=> H+ + Glycerol-3-phosphate + ddca  (cytosol)
   Genes: WP_162613427.1

32. Lysophospholipase L2 (2-acylglycerophosphotidate, n-C18:1), EC 3.1.1.5
   2-octadec-11-enoyl-sn-glycerol 3-phosphate + H2O <=> octadecenoate + 2 H+ + Glycerol-3-phosphate  (cytosol)
   Genes: WP_162613427.1

33. Lysophospholipase L1 (2-acylglycerophosphotidate, n-C18:1) (periplasm), EC 3.1.1.5
   1-octadec-11-enoyl-sn-glycerol 3-phosphate + H2O <=> 2 H+ + Glycerol-3-phosphate + octadecenoate  (cytosol)
   Genes: WP_162613427.1

34. anteisopentadecanoyl-CDPdiacylglycerol:sn-glycerol-3-phosphate 3-phosphatidyltransferase, EC 2.7.8.5
   CDP-1,2-dianteisopentadecanoylglycerol + Glycerol-3-phosphate <=> Dianteisopentadecanoylphosphatidylglycerophosphate + CMP  (cytosol)
   Genes: WP_087180817.1

35. Phosphatidylglycerol synthase (n-C16:0), EC 2.7.8.5
   CDP-1,2-dihexadecanoylglycerol + Glycerol-3-phosphate <=> Phosphatidylglycerophosphate dihexadecanoyl + CMP  (cytosol)
   Genes: WP_087180817.1

36. Phosphatidylglycerol synthase (n-C18:1), EC 2.7.8.5
   CDP-1,2-dioctadec-11-enoylglycerol + Glycerol-3-phosphate <=> Phosphatidylglycerophosphate dioctadec-11-enoyl + CMP  (cytosol)
   Genes: WP_087180817.1

37. Lysophospholipase L2 (2-acylglycerophosphotidate, n-C18:0), EC 3.1.1.5
   2-octadecanoyl-sn-glycerol 3-phosphate + H2O <=> ocdca + 2 H+ + Glycerol-3-phosphate  (cytosol)
   Genes: WP_162613427.1

38. Lysophospholipase L1 (2-acylglycerophosphotidate, n-C18:0) (periplasm), EC 3.1.1.5
   1-octadecanoyl-sn-glycerol 3-phosphate + H2O <=> H+ + Glycerol-3-phosphate + ocdca  (cytosol)
   Genes: WP_162613427.1

39. isohexadecanoyl-CDPdiacylglycerol:sn-glycerol-3-phosphate 3-phosphatidyltransferase, EC 2.7.8.5
   Glycerol-3-phosphate + CDP-1,2-diisohexadecanoylglycerol <=> Diisohexadecanoylphosphatidylglycerophosphate + CMP  (cytosol)
   Genes: WP_087180817.1

40. Lysophospholipase L2 (2-acylglycerophosphotidate, n-C16:1), EC 3.1.1.5
   2-hexadec-9-enoyl-sn-glycerol 3-phosphate + H2O <=> 2 H+ + Glycerol-3-phosphate + hexadecenoate  (cytosol)
   Genes: WP_162613427.1

41. glycerol-3-phosphate acyltransferase (C12:0), EC 2.3.1.15
   Glycerol-3-phosphate + Dodecanoyl-ACP => ACP + 1-dodecanoyl-sn-glycerol 3-phosphate  (cytosol)
   Genes: WP_087182075.1 or WP_058966615.1 or WP_058964107.1

42. acyl-[acyl-carrier-protein] synthetase  (n-C16:1), EC 6.2.1.20
   ATP + ACP + hexadecenoate => Hexadecenoyl-ACP + PPi + AMP + 2 H+  (cytosol)
   Genes: WP_087182075.1 or WP_058966615.1 or WP_058964107.1

43. laurate-[acyl-carrier-protein] ligase, EC 6.2.1.20
   ATP + ddca + ACP => PPi + AMP + H+ + Dodecanoyl-ACP  (cytosol)
   Genes: WP_087182075.1 or WP_058966615.1 or WP_058964107.1

44. acyl-[acyl-carrier-protein] synthetase  (n-C14:1), EC 6.2.1.20
   ATP + ACP + tetradecenoate => PPi + AMP + 2 H+ + Tetradecenoyl-ACP  (cytosol)
   Genes: WP_087182075.1 or WP_058966615.1 or WP_058964107.1

45. glycerol-3-phosphate acyltransferase (C14:1), EC 2.3.1.15
   Tetradecenoyl-ACP + 2 H+ + Glycerol-3-phosphate => ACP + 1-tetradec-7-enoyl-sn-glycerol 3-phosphate  (cytosol)
   Genes: WP_087182075.1 or WP_058966615.1 or WP_058964107.1

46. Lysophospholipase L1 (2-acylglycerophosphotidate, n-C14:1) (periplasm), EC 3.1.1.5
   1-tetradec-7-enoyl-sn-glycerol 3-phosphate + H2O => tetradecenoate + 2 H+ + Glycerol-3-phosphate  (cytosol)
   Genes: WP_162613427.1

47. Phosphatidylglycerol synthase (n-C18:0), EC 2.7.8.5
   Glycerol-3-phosphate + CDP-1,2-dioctadecanoylglycerol <=> Phosphatidylglycerophosphate dioctadecanoyl + CMP  (cytosol)
   Genes: WP_087180817.1

48. phosphatidylglycerol phosphate phosphatase (n-C18:0), EC 3.1.3.27
   H2O + Phosphatidylglycerophosphate dioctadecanoyl => Phosphate + H+ + Phosphatidylglycerol dioctadecanoyl  (cytosol)

49. stearoyl-cardiolipin synthase
   2 Phosphatidylglycerol dioctadecanoyl => Glycerol + Stearoylcardiolipin (B. subtilis)  (cytosol)

50. Lysophospholipase L2 (2-acylglycerophosphotidate, n-C16:0), EC 3.1.1.5
   2-hexadecanoyl-sn-glycerol 3-phosphate + H2O <=> 2 H+ + Glycerol-3-phosphate + Palmitate  (cytosol)
   Genes: WP_162613427.1

51. Phosphatidylglycerol synthase (n-C14:1), EC 2.7.8.5
   Glycerol-3-phosphate + CDP-1,2-ditetradec-7-enoylglycerol <=> Phosphatidylglycerophosphate ditetradec-7-enoyl + CMP  (cytosol)
   Genes: WP_087180817.1

52. Lysophospholipase L2 (2-acylglycerophosphotidate, n-C14:0), EC 3.1.1.5
   2-tetradecanoyl-sn-glycerol 3-phosphate + H2O <=> 2 H+ + Glycerol-3-phosphate + Myristic acid  (cytosol)
   Genes: WP_162613427.1

53. Glycerophosphodiester phosphodiesterase (Glycerophosphoserine), EC 3.1.4.46
   Glycerophosphoserine + H2O <=> L-Serine + H+ + Glycerol-3-phosphate  (cytosol)
   Genes: WP_087180611.1

54. Phosphatidylserine syntase (n-C18:0), EC 2.7.8.8
   L-Serine + CDP-1,2-dioctadecanoylglycerol => CMP + 2 H+ + phosphatidylserine dioctadecanoyl  (cytosol)

55. Phosphatidylserine decarboxylase (n-C18:0), EC 4.1.1.65
   phosphatidylserine dioctadecanoyl + 2 H+ => CO2 + phosphatidylethanolamine dioctadecanoyl  (cytosol)

56. anteisoheptadecanoyl-CDPdiacylglycerol:sn-glycerol-3-phosphate 3-phosphatidyltransferase, EC 2.7.8.5
   Glycerol-3-phosphate + CDP-1,2-dianteisoheptadecanoylglycerol <=> Dianteisoheptadecanoylphosphatidylglycerophosphate + CMP  (cytosol)
   Genes: WP_087180817.1

57. Phosphatidylglycerol synthase (n-C14:0), EC 2.7.8.5
   CDP-1,2-ditetradecanoylglycerol + Glycerol-3-phosphate <=> Phosphatidylglycerophosphate ditetradecanoyl + CMP  (cytosol)
   Genes: WP_087180817.1

58. isoheptadecanoyl-CDPdiacylglycerol:sn-glycerol-3-phosphate 3-phosphatidyltransferase, EC 2.7.8.5
   CDP-1,2-diisoheptadecanoylglycerol + Glycerol-3-phosphate <=> Diisoheptadecanoylphosphatidylglycerophosphate + CMP  (cytosol)
   Genes: WP_087180817.1

59. glycerol-3-phosphate acyltransferase (C16:0), EC 2.3.1.15
   Palmitoyl-ACP + 2 H+ + Glycerol-3-phosphate => ACP + 1-hexadecanoyl-sn-glycerol 3-phosphate  (cytosol)
   Genes: WP_087182075.1 or WP_058966615.1 or WP_058964107.1

60. Lysophospholipase L1 (2-acylglycerophosphotidate, n-C16:1) (periplasm), EC 3.1.1.5
   1-hexadec-9-enoyl-sn-glycerol 3-phosphate + H2O <=> 2 H+ + Glycerol-3-phosphate + hexadecenoate  (cytosol)
   Genes: WP_162613427.1

61. isotetradecanoyl-CDPdiacylglycerol:sn-glycerol-3-phosphate 3-phosphatidyltransferase, EC 2.7.8.5
   Glycerol-3-phosphate + CDP-1,2-diisotetradecanoylglycerol <=> Diisotetradecanoylphosphatidylglycerophosphate + CMP  (cytosol)
   Genes: WP_087180817.1

62. Lysophospholipase L1 (2-acylglycerophosphotidate, n-C14:0) (periplasm), EC 3.1.1.5
   H2O + 1-tetradecanoyl-sn-glycerol 3-phosphate <=> H+ + Glycerol-3-phosphate + Myristic acid  (cytosol)
   Genes: WP_162613427.1

63. Phosphatidylglycerol synthase (n-C12:0), EC 2.7.8.5
   Glycerol-3-phosphate + CDP-1,2-didodecanoylglycerol <=> Phosphatidylglycerophosphate didodecanoyl + CMP  (cytosol)
   Genes: WP_087180817.1

64. Phosphatidylglycerol synthase (n-C16:1), EC 2.7.8.5
   Glycerol-3-phosphate + CDP-1,2-dihexadec-9-enoylglycerol <=> Phosphatidylglycerophosphate dihexadec-9-enoyl + CMP  (cytosol)
   Genes: WP_087180817.1

65. Lysophospholipase L2 (2-acylglycerophosphoethanolamine, n-C14:0), EC 3.1.1.5
   2-Acyl-sn-glycero-3-phosphoethanolamine tetradecanoyl + H2O <=> Myristic acid + H+ + Glycerophosphoethanolamine  (cytosol)
   Genes: WP_162613427.1

66. Lysophospholipase L2 (2-acylglycerophosphoethanolamine, n-C18:1), EC 3.1.1.5
   2-Acyl-sn-glycero-3-phosphoethanolamine octadec-11-enoyl + H2O <=> H+ + Glycerophosphoethanolamine + octadecenoate  (cytosol)
   Genes: WP_162613427.1

67. Lysophospholipase L2 (2-acylglycerophosphoethanolamine, n-C18:0), EC 3.1.1.5
   2-Acyl-sn-glycero-3-phosphoethanolamine (n-C18:0) + H2O <=> H+ + Glycerophosphoethanolamine + ocdca  (cytosol)
   Genes: WP_162613427.1

68. Lysophospholipase L1 (2-acylglycerophosphoethanolamine, n-C14:0) (periplasm), EC 3.1.1.5
   1-Acyl-sn-glycero-3-phosphoethanolamine tetradecanoyl + H2O <=> H+ + Glycerophosphoethanolamine + Myristic acid  (cytosol)
   Genes: WP_162613427.1

69. Lysophospholipase L1 (2-acylglycerophosphoethanolamine, n-C12:0) (periplasm), EC 3.1.1.5
   1-Acyl-sn-glycero-3-phosphoethanolamine dodecanoyl + H2O <=> H+ + Glycerophosphoethanolamine + ddca  (cytosol)
   Genes: WP_162613427.1

70. Lysophospholipase L1 (2-acylglycerophosphoethanolamine, n-C16:0) (periplasm), EC 3.1.1.5
   1-Acyl-sn-glycero-3-phosphoethanolamine hexadecanoyl + H2O <=> H+ + Palmitate + Glycerophosphoethanolamine  (cytosol)
   Genes: WP_162613427.1

71. Lysophospholipase L1 (2-acylglycerophosphoglycerol, n-C16:0) (periplasm), EC 3.1.1.5
   1-Acyl-sn-glycero-3-phosphoglycerol hexadecanoyl + H2O <=> H+ + Palmitate + Glycerophosphoglycerol  (cytosol)
   Genes: WP_162613427.1

72. Lysophospholipase L2 (2-acylglycerophosphoglycerol, n-C16:0), EC 3.1.1.5
   2-Acyl-sn-glycero-3-phosphoglycerol hexadecanoyl + H2O <=> H+ + Palmitate + Glycerophosphoglycerol  (cytosol)
   Genes: WP_162613427.1

73. Glycerophosphodiester phosphodiesterase (Glycerophosphoglycerol), EC 3.1.4.46
   Glycerophosphoglycerol + H2O => Glycerol + H+ + Glycerol-3-phosphate  (cytosol)
   Genes: WP_087180611.1

74. Lysophospholipase L1 (2-acylglycerophosphoglycerol, n-C16:1) (periplasm), EC 3.1.1.5
   1-Acyl-sn-glycero-3-phosphoglycerol hexadec-9-enoyl + H2O <=> H+ + Glycerophosphoglycerol + hexadecenoate  (cytosol)
   Genes: WP_162613427.1

75. Lysophospholipase L2 (2-acylglycerophosphoglycerol, n-C12:0), EC 3.1.1.5
   2-Acyl-sn-glycero-3-phosphoglycerol dodecanoyl + H2O <=> H+ + ddca + Glycerophosphoglycerol  (cytosol)
   Genes: WP_162613427.1

76. Lysophospholipase L1 (2-acylglycerophosphoglycerol, n-C12:0) (periplasm), EC 3.1.1.5
   1-Acyl-sn-glycero-3-phosphoglycerol dodecanoyl + H2O <=> H+ + ddca + Glycerophosphoglycerol  (cytosol)
   Genes: WP_162613427.1

77. Lysophospholipase L1 (2-acylglycerophosphoglycerol, n-C18:0) (periplasm), EC 3.1.1.5
   1-Acyl-sn-glycero-3-phosphoglycerol octadecanoyl + H2O <=> H+ + ocdca + Glycerophosphoglycerol  (cytosol)
   Genes: WP_162613427.1

78. Lysophospholipase L2 (2-acylglycerophosphoglycerol, n-C18:0), EC 3.1.1.5
   2-Acyl-sn-glycero-3-phosphoglycerol octadecanoyl + H2O <=> H+ + ocdca + Glycerophosphoglycerol  (cytosol)
   Genes: WP_162613427.1

79. Lysophospholipase L1 (2-acylglycerophosphoglycerol, n-C14:1) (periplasm), EC 3.1.1.5
   1-Acyl-sn-glycero-3-phosphoglycerol tetradec-7-enoyl + H2O <=> H+ + Glycerophosphoglycerol + tetradecenoate  (cytosol)
   Genes: WP_162613427.1

80. Lysophospholipase L2 (2-acylglycerophosphoglycerol, n-C14:0), EC 3.1.1.5
   2-Acyl-sn-glycero-3-phosphoglycerol tetradecanoyl + H2O <=> H+ + Glycerophosphoglycerol + Myristic acid  (cytosol)
   Genes: WP_162613427.1

81. Lysophospholipase L2 (2-acylglycerophosphoglycerol, n-C18:1), EC 3.1.1.5
   2-Acyl-sn-glycero-3-phosphoglycerol octadec-11-enoyl + H2O <=> H+ + Glycerophosphoglycerol + octadecenoate  (cytosol)
   Genes: WP_162613427.1

82. Lysophospholipase L1 (2-acylglycerophosphoglycerol, n-C14:0) (periplasm), EC 3.1.1.5
   1-Acyl-sn-glycero-3-phosphoglycerol tetradecanoyl + H2O <=> H+ + Glycerophosphoglycerol + Myristic acid  (cytosol)
   Genes: WP_162613427.1

83. Lysophospholipase L1 (2-acylglycerophosphoglycerol, n-C18:1) (periplasm), EC 3.1.1.5
   1-Acyl-sn-glycero-3-phosphoglycerol octadec-11-enoyl + H2O <=> H+ + Glycerophosphoglycerol + octadecenoate  (cytosol)
   Genes: WP_162613427.1

84. Lysophospholipase L2 (2-acylglycerophosphoglycerol, n-C16:1), EC 3.1.1.5
   2-Acyl-sn-glycero-3-phosphoglycerol hexadec-9-enoyl + H2O <=> H+ + Glycerophosphoglycerol + hexadecenoate  (cytosol)
   Genes: WP_162613427.1

85. Lysophospholipase L2 (2-acylglycerophosphoethanolamine, n-C16:1), EC 3.1.1.5
   2-Acyl-sn-glycero-3-phosphoethanolamine hexadec-9-enoyl + H2O <=> H+ + Glycerophosphoethanolamine + hexadecenoate  (cytosol)
   Genes: WP_162613427.1

86. Lysophospholipase L1 (2-acylglycerophosphoethanolamine, n-C14:1) (periplasm), EC 3.1.1.5
   1-Acyl-sn-glycero-3-phosphoethanolamine tetradec-7-enoyl + H2O <=> H+ + Glycerophosphoethanolamine + tetradecenoate  (cytosol)
   Genes: WP_162613427.1

87. 1-tetradecanoyl-sn-glycerol 3-phosphate O-acyltransferase (n-C14:0), EC 2.3.1.51
   Myristoyl-ACP + 1-tetradecanoyl-sn-glycerol 3-phosphate + H+ => ACP + 1,2-ditetradecanoyl-sn-glycerol 3-phosphate  (cytosol)
   Genes: WP_087180796.1 or WP_087181299.1

88. CDP-diacylglycerol synthetase (n-C14:0), EC 2.7.7.41
   CTP + 1,2-ditetradecanoyl-sn-glycerol 3-phosphate => PPi + H+ + CDP-1,2-ditetradecanoylglycerol  (cytosol)
   Genes: WP_087181427.1

89. isohexadecanoyl-phosphatidate cytidylyltransferase, EC 2.7.7.41
   1,2-diisohexadecanoyl-sn-glycerol 3-phosphate + CTP => CDP-1,2-diisohexadecanoylglycerol + PPi + H+  (cytosol)
   Genes: WP_087181427.1

90. Lactose galactohydrolase, EC 3.2.1.108, 3.2.1.23
   LACT + H2O <=> D-Glucose + Galactose  (cytosol)
   Genes: WP_087182296.1 or WP_087182281.1 or WP_087180934.1

91. Maltodextrin glucosidase (maltotetraose)
   H2O + Maltotetraose <=> D-Glucose + Amylotriose  (cytosol)
   Genes: WP_087180196.1

92. Maltodextrin glucosidase (maltoheptaose)
   Maltoheptaose + H2O <=> D-Glucose + Maltohexaose  (cytosol)
   Genes: WP_087180196.1

93. Amylomaltase (maltohexaose), EC 2.4.1.25
   Maltose + Maltohexaose <=> D-Glucose + Maltoheptaose  (cytosol)
   Genes: WP_087180241.1 or WP_242962365.1 or WP_087180915.1

94. Maltodextrin phosphorylase (maltohexaose)
   Phosphate + Maltohexaose <=> Glucose-1-phosphate + Maltopentaose  (cytosol)
   Genes: WP_087179866.1 or WP_087180242.1

95. Maltodextrin phosphorylase (maltopentaose)
   Maltopentaose + Phosphate <=> Glucose-1-phosphate + Maltotetraose  (cytosol)
   Genes: WP_087179866.1 or WP_087180242.1

96. 1,4-alpha-glucan-branching enzyme
   Phosphate + Glycogen <=> Glucose-1-phosphate + glycogen(n-1)  (cytosol)
   Genes: WP_087179866.1 or WP_087180242.1

97. glycogen synthase (ADPGlc), EC 2.4.1.21
   glycogen(n-1) + ADPglucose <=> Glycogen + ADP  (cytosol)
   Genes: WP_087180833.1 or WP_242962312.1

98. CDP-diacylglycerol synthetase (n-C14:1), EC 2.7.7.41
   1,2-ditetradec-7-enoyl-sn-glycerol 3-phosphate + CTP => CDP-1,2-ditetradec-7-enoylglycerol + PPi + H+  (cytosol)
   Genes: WP_087181427.1

99. 13-methyl-3-oxo-tetra-decanoyl-ACP:NADP+ oxidoreductase, EC 1.1.1.0
   13-methyl-3-oxo-tetra-decanoyl-ACP + NADPH + H+ <=> 13-methyl-3-hydroxy-tetra-decanoyl-ACP + NADP  (cytosol)
   Genes: WP_087181136.1 or WP_162613450.1

100. 13-methyl-3-hydroxy-tetra-decanoyl-ACP hydro-lyase, EC 4.2.1.0
   13-methyl-3-hydroxy-tetra-decanoyl-ACP <=> 13-methyl-trans-tetra-dec-2-enoyl-ACP + H2O  (cytosol)
   Genes: WP_087182065.1

101. 8-methyl-3-oxo-nonanoyl-ACP:NADP+ oxidoreductase, EC 1.1.1.0
   8-methyl-3-oxo-nonanoyl-ACP + NADPH + H+ <=> 8-methyl-3-hydroxy-nonanoyl-ACP + NADP  (cytosol)
   Genes: WP_087181136.1 or WP_162613450.1

102. NAD kinase (dTTP), EC 2.7.1.23
   TTP + NAD => dTDP + NADP + H+  (cytosol)
   Genes: WP_087181485.1